Chlorocyclohexane and chlorobenzene degradation in Methanosarcina acetivorans (strain ATCC 35395 / DSM 2834 / JCM 12185 / C2A)
Subsystem of Path2Models BMID000000141989, a genome-scale metabolic model of Methanosarcina acetivorans (strain ATCC 35395 / DSM 2834 / JCM 12185 / C2A). It holds 8 reactions and 9 genes.
The model assigns no subsystems; reactions are grouped by the KEGG pathway of their KEGG reaction, so a group may be only a fragment of its pathway. Arrows are two-way because the pipeline did not curate directions.

- H2O + trans-dienelactone <=> H(+) + maleylacetate in the intracellular. 4-carboxymethylenebut-2-en-4-olide lactonohydrolase (EC 3.1.1.45), encoded by MA_RS08165 [MA1571] or MetaCyc_GI2O_1587_MONOMER or MetaCyc_GI2O_3968_MONOMER. KEGG R06838.
- H2O + 4-carboxylatomethylenebut-2-en-4-olide <=> H(+) + maleylacetate in the intracellular. 4-Carboxymethylenebut-2-en-4-olide lactonohydrolase (EC 3.1.1.45), encoded by MA_RS08165 [MA1571] or MetaCyc_GI2O_1587_MONOMER or MetaCyc_GI2O_3968_MONOMER. KEGG R03893.
- H2O + 2,5-dichloro-trans-dienelactone <=> H(+) + 2,5-dichloro-4-oxohex-2-enedioate(2-) in the intracellular. 4-carboxymethylenebut-2-en-4-olide lactonohydrolase (EC 3.1.1.45), encoded by MA_RS08165 [MA1571]. KEGG R06835.
- H2O + cis-2-chloro-4-carboxylatomethylenebut-2-en-1,4-olide <=> H(+) + 2-chloromaleylacetate in the intracellular. R05511 (EC 3.1.1.45), encoded by MA_RS08165 [MA1571]. KEGG R05511.
- H2O + protoanemonin <=> H(+) + cis-Acetylacrylate in the intracellular. Protoanemonin lactonohydrolase (EC 3.1.1.45), encoded by MA_RS08165 [MA1571]. KEGG R05510.
- H2O + 2,3,5-Trichlorodienelactone <=> H(+) + 2,3,5-trichloromaleylacetic acid in the intracellular. 2,3,5-trichlorodienelactone lactonohydrolase (EC 3.1.1.45), encoded by MA_RS08165 [MA1571]. KEGG R09136.
- H(+) + glycolate + Cl(-) <=> chloroacetate + H2O in the intracellular. Chloroacetic acid halidohydrolase (EC 3.8.1.10, 3.8.1.2, 3.8.1.3, 3.8.1.9), encoded by MetaCyc_GI2O_92_MONOMER or MetaCyc_GI2O_1264_MONOMER or MetaCyc_GI2O_3000_MONOMER or MetaCyc_GI2O_3076_MONOMER or MetaCyc_GI2O_3084_MONOMER. KEGG R05287.
- H(+) + NADH(2-) + 2,5-dichloro-p-quinol <=> 2,5-dichloro-2,5-cyclohexadiene-1,4-diol + NAD(+) in the intracellular. 2,5-dichloro-2,5-cyclohexadiene-1,4-diol:NAD+ oxidoreductase (EC 1.1.1.-, 1.3.1.-), encoded by MetaCyc_GI2O_419_MONOMER. KEGG R05243.

Genes: MA_RS08165, MetaCyc_GI2O_1587_MONOMER, MetaCyc_GI2O_3968_MONOMER, MetaCyc_GI2O_92_MONOMER, MetaCyc_GI2O_1264_MONOMER, MetaCyc_GI2O_3000_MONOMER, MetaCyc_GI2O_3076_MONOMER, MetaCyc_GI2O_3084_MONOMER, MetaCyc_GI2O_419_MONOMER